EMBL GEMs Lactobacillus brevis ATCC 367: 4 hydroxyphenylacetate catabolism
Organism: Lactobacillus brevis ATCC 367
7 reactions and 2 genes.
The model file names no subsystems; reactions are grouped by the subsystem or pathway that their identifiers have in BiGG, VMH, KEGG or MetaCyc, so a group may be only a fragment of its pathway.

reaction | equation | compartment | EC | gene rule | PMID
4HOXPACMOF: 4 hydroxyphenylacetate 3 monooxygenase FADH2 | Flavin adenine dinucleotide reduced + O2 + 4-Hydroxyphenylacetate -> Flavin adenine dinucleotide oxidized + H2O + 3-4-Dihydroxyphenylacetate | cytosol | 1.14.14.9 | - | -
DHPDO: 3 4 dihydroxyphenylacetate 2 3 dioxygenase | O2 + 3-4-Dihydroxyphenylacetate -> H+ + 2-Hydroxy-5-carboxymethylmuconate-Semialdehyde | cytosol | 1.13.11.15 | - | -
CMCMSAD: 4 carboxy 2 hydroxymuconate 6 semialdehyde dehydrogenase | H2O + Nicotinamide adenine dinucleotide + 2-Hydroxy-5-carboxymethylmuconate-Semialdehyde -> 2 H+ + Nicotinamide adenine dinucleotide - reduced + 5-Carboxymethyl-2-hydroxymuconate | cytosol | 1.2.1.60 | - | -
CMHMI: 5 carboxymethyl 2 hydroxymuconate delta isomerase | 5-Carboxymethyl-2-hydroxymuconate -> 5-Carboxy-2-oxohept-3-enedioate | cytosol | 5.3.3.10 | - | -
OPTCCL: 5 carboxy 2 oxohept 3 enedioate decarboxylation | H+ + 5-Carboxy-2-oxohept-3-enedioate -> CO2 + 2-Hydroxyhepta-2-4-dienedioate | cytosol | - | - | -
2HH24DDH: 2hh24dd hydratase | H2O + 2-Hydroxyhepta-2-4-dienedioate -> 4-Hydroxy-2-ketopimelate | cytosol | - | WP_011668806.1 | -
4H2KPILY: 4h2kpi Lyase | 4-Hydroxy-2-ketopimelate -> Pyruvate + Succinic semialdehyde | cytosol | 4.1.2.52 | WP_011668804.1 | -

Genes: WP_011668806.1, WP_011668804.1